One subsystem of 28445.10 (emmamglass/ProbioticsAndWomensHealth), a genome-scale metabolic model of Mycobacterium intermedium: 16 reactions and 27 genes.
The model file names no subsystems; reactions are grouped by the subsystem or pathway that their identifiers have in BiGG, VMH, KEGG or MetaCyc, so a group may be only a fragment of its pathway.
The model names genes by KEGG entries, such as psei:GCE65_08370. These are probably homologs, not this organism's own genes.

1. D-Glucoside glucohydrolase, EC 3.2.1.21
   D-Glucoside + H2O ⇌ D-Glucose + ROH  (cytosol)
   Genes: psei:GCE65_08370 or noa:BKM31_32915 or mfol:DXT68_14260 or mshg:MSG_00375

2. Alpha,Alpha-Trehalase (Vacuolar), EC 3.2.1.28
   TRHL + H2O ⇌ 2 D-Glucose  (cytosol)
   Genes: obt:OPIT5_13815 or mva:Mvan_4107

3. Cellobiose Glucohydrolase, EC 3.2.1.21
   CELB + H2O ⇌ 2 beta-D-Glucose  (cytosol)
   Genes: psei:GCE65_08370 or noa:BKM31_32915 or mfol:DXT68_14260 or mshg:MSG_00375

4. 1,4-alpha-D-Glucan:orthophosphate alpha-D-glucosyltransferase, EC 2.4.1.1
   Glucose-1-phosphate + Amylose ⇌ Starch + Phosphate  (cytosol)
   Genes: mgi:Mflv_0996 or mchi:AN480_14490 or mlu:Mlut_11750 or mmi:MMAR_4070 or mfj:MFLOJ_18640

5. ATP:alpha-maltose 1-phosphotransferase, EC 2.7.1.175
   Maltose + ATP ⇌ 4-O-alpha-D-glucopyranosyl-1-O-phosphonato-alpha-D-glucopyranose + ADP + H+  (cytosol)
   Genes: mmi:MMAR_0326

6. beta-D-Glucose 1-phosphate 1,6-phosphomutase, EC 5.4.2.6
   beta-D-Glucose 1-phosphate ⇌ beta-D-Glucose 6-phosphate  (cytosol)
   Genes: lpav:PLANPX_0170

7. UDP glucuronic epimerase, EC 5.1.3.6
   UDPglucuronate ⇌ UDPgalacturonate  (cytosol)
   Genes: mmae:MMARE11_28170

8. maltose glucohydrolase, EC 3.2.1.20
   H2O + Maltose ⇌ 2 ALPHA-D-GLUCOSE  (cytosol)
   Genes: mkn:MKAN_05510 or dco:SAMEA4475696_1400

9. R06088, EC 3.2.1.20, 3.2.1.26, 3.2.1.48
   H2O + Sucrose ⇌ ALPHA-D-GLUCOSE + FRUCTOSE  (cytosol)
   Genes: mkn:MKAN_05510 or dco:SAMEA4475696_1400

10. Alpha,Alpha-Trehalose:Orthophosphate Beta-D-Glucosyltransferase, EC 2.4.1.64
   beta-D-Glucose 1-phosphate + ALPHA-D-GLUCOSE → Phosphate + TRHL  (cytosol)
   Genes: mmi:MMAR_1143

11. R06228, EC 3.1.3.12
   Trehalose 6-phosphate + H2O ⇌ Phosphate + TRHL  (cytosol)
   Genes: miz:BAB75_03510 or mcv:BN43_70029 or pko:PKOR_19250 or msao:MYCSP_02465

12. Maltose alpha-D-glucosylmutase, EC 5.4.99.16
   Maltose ⇌ TRHL  (cytosol)
   Genes: mkn:MKAN_15865

13. Hexokinase, EC 2.7.1.1, 2.7.1.4
   FRUCTOSE + ATP ⇌ ADP + H+ + 6-O-phosphonato-beta-D-fructofuranose  (cytosol)
   Genes: mmae:MMARE11_43860 or micg:GJV80_01630

14. Ctp:Alpha-D-Glucose-1-Phosphate Cytidylyltransferase, EC 2.7.7.33
   CTP + Glucose-1-phosphate ⇌ CDP-glucose + PPi  (cytosol)
   Genes: mchi:AN480_16180

15. Udpglucose:D-Glucose-6-Phosphate 1-Alpha-D-Glucosyltransferase, Nucleus, EC 2.4.1.15
   UDP-glucose + 6-O-phosphonato-alpha-D-glucopyranose ⇌ UDP + Trehalose 6-phosphate  (cytosol)
   Genes: mxe:MYXE_06530

16. Adenosine Diphosphate Glucose Pyrophosphorylase, EC 2.7.7.27
   ATP + Glucose-1-phosphate → ADPglucose + PPi  (cytosol)
   Genes: msm:MSMEG_5078

Subsystem: Starch and sucrose metabolism